One subsystem of AGORA2 Helicobacter pylori HPAG1, a genome-scale metabolic model of Helicobacter pylori HPAG1, version 2.01: 24 reactions and 20 genes.
Reactions are grouped by the subsystem they have in other AGORA2 strains.

reaction | equation | compartment | EC | gene rule | PMID
4-amino-4-deoxychorismate synthase | chorismate + L-glutamine -> 4-amino-4-deoxychorismate + L-glutamate | cytoplasm | 2.6.1.85 | 357544.13.1278_21.peg or 357544.13.308_22.peg | -
4-aminobenzoate synthase | 4-amino-4-deoxychorismate -> 4-Aminobenzoate + H+ + Pyruvate | cytoplasm | 4.1.3.38 | 357544.13.308_22.peg | -
dihydropteroate synthase | 2-Amino-4-hydroxy-6-hydroxymethyl-7,8-dihydropteridine + 4-Aminobenzoate -> Dihydropteroate + H2O | cytoplasm | 2.5.1.15 | WP_000636039.1 or HPAG1_RS05985 or WP_000570909.1 | -
dihydrofolate synthase | ATP + Dihydropteroate + L-glutamate -> ADP + 7,8-Dihydrofolate + H+ + phosphate | cytoplasm | 6.3.2.12 | 357544.13.1548_11_19.peg | -
dihydrofolate reductase | 7,8-Dihydrofolate + NADP+ <-> Folate + NADPH | cytoplasm | 1.5.1.3 | HPAG1_RS05985 | -
Dihydrofolate Reductase | 7,8-Dihydrofolate + H+ + NADPH <-> NADP+ + 5,6,7,8-Tetrahydrofolate | cytoplasm | 1.5.1.3 | 357544.13.1220_13.peg | -
5-Formyltetrahydrofolate:L-glutamate N-formiminotransferase | 5-formyltetrahydrofolate(2-) + L-glutamate <-> H+ + N-Formyl-L-glutamate + 5,6,7,8-Tetrahydrofolate | cytoplasm | - | HPAG1_RS05480 or WP_001223461.1 | -
TetrahydrofolateL-glutamate gamma-ligase (ADP-forming) | ATP + L-glutamate + 5,6,7,8-Tetrahydrofolate -> ADP + H+ + phosphate + Tetrahydrofolyl-[Glu](2) | cytoplasm | 6.3.2.17 | 357544.13.1548_11_19.peg | -
Glutamate formiminotransferase (EC 2.1.2.5) @ Glutamate formyltransferase | 5-Formiminotetrahydrofolate + L-glutamate <-> N-Formimidoyl-L-glutamate + H+ + 5,6,7,8-Tetrahydrofolate | cytoplasm | 2.1.2.5 | HPAG1_RS05480 or WP_001223461.1 | -
dihydropteroate synthase | 2-Amino-4-hydroxy-6-hydroxymethyl-7,8-dihydropteridine diphosphate + 4-Aminobenzoate -> Dihydropteroate + Diphosphate | cytoplasm | 2.5.1.15 | 357544.13.1220_13.peg | -
Folylpolyglutamate Synthetase (10Fthf) | 10-Formyltetrahydrofolate + ATP + 4 L-glutamate -> 10-formyltetrahydrofolate-[Glu](5) + ADP + 3 H2O + H+ + phosphate | cytoplasm | 6.3.2.17 | HPAG1_RS07535 and HPAG1_RS07535 | -
Meso-diaminopimelate D-dehydrogenase | meso-2,6-Diaminoheptanedioate + H2O + NADP+ <-> H+ + L-2-Amino-6-oxopimelate + NADPH + Ammonium | cytoplasm | 1.4.1.16 | 357544.13.305.peg | -
Dihydroneopterin triphosphate pyrophosphatase | 7,8-dihydroneopterin 3-triphosphate(4-) + H2O -> Dihydroneopterin monophosphate + H+ + Diphosphate | cytoplasm | 3.6.1.- | - | -
Dihydroneopterin monophosphate dephosphorylase | Dihydroneopterin monophosphate + H2O -> Dihydroneopterin + phosphate | cytoplasm | 3.6.1.- | - | -
dihydroneopterin aldolase | Dihydroneopterin -> 2-Amino-4-hydroxy-6-hydroxymethyl-7,8-dihydropteridine + glycolaldehyde | cytoplasm | 4.1.2.25 | 357544.13.1452_7.peg or 357544.13.826_7.peg | -
2-amino-4-hydroxy-6-hydroxymethyldihydropteridine diphosphokinase | 2-Amino-4-hydroxy-6-hydroxymethyl-7,8-dihydropteridine + ATP -> 2-Amino-4-hydroxy-6-hydroxymethyl-7,8-dihydropteridine diphosphate + AMP + H+ | cytoplasm | 2.7.6.3 | 357544.13.429.peg | -
5-Formethyltetrahydrofolate Cyclo-Ligase | 5-formyltetrahydrofolate(2-) + ATP -> ADP + 5,10-Methenyltetrahydrofolate + phosphate | cytoplasm | 6.3.3.2 | HPAG1_RS03760 or WP_000816597.1 | -
Methenyltetrahydrofolate Cyclohydrolase | H2O + 5,10-Methenyltetrahydrofolate <-> 10-Formyltetrahydrofolate + H+ | cytoplasm | 3.5.4.9 | HPAG1_RS02840 and HPAG1_RS02840 | -
formyltetrahydrofolate deformylase | 10-Formyltetrahydrofolate + H2O -> Formate + H+ + 5,6,7,8-Tetrahydrofolate | cytoplasm | 3.5.1.10 | HPAG1_RS06875 or WP_000889162.1 | -
Methylenetetrahydrofolate Dehydrogenase (NADP) | 5,10-Methylenetetrahydrofolate + NADP+ <-> 5,10-Methenyltetrahydrofolate + NADPH | cytoplasm | 1.5.1.5 | HPAG1_RS02840 and HPAG1_RS02840 | -
GTP 7, 8-8, 9-Dihydrolase | GTP + H2O -> Formamidopyrimidine nucleoside triphosphate | cytoplasm | 3.5.4.16 | HPAG1_RS04590 | -
Formamidopyrimidine Nucleoside Triphosphate 7, 8-8, 9-Dihydrolase | Formamidopyrimidine nucleoside triphosphate + H2O -> 2,5-Diaminopyrimidine nucleoside triphosphate + Formate + H+ | cytoplasm | 3.5.4.16 | HPAG1_RS04590 | -
GTP 7, 8-8, 9-Dihydrolase | 2,5-Diaminopyrimidine nucleoside triphosphate -> 2,5-Diamino-6-(5-triphosphoryl-3,4-trihydroxy-2-oxopentyl)- amino-4-oxopyrimidine | cytoplasm | 3.5.4.16 | HPAG1_RS04590 | -
2-Amino-4-Hydroxy-6- (Erythro-1, 2, 3-Trihydroxypropyl) Dihydropteridine Triphosphate 7, 8-8, 9-Dihydrolase | 7,8-dihydroneopterin 3-triphosphate(4-) + H2O -> 2,5-Diamino-6-(5-triphosphoryl-3,4-trihydroxy-2-oxopentyl)- amino-4-oxopyrimidine | cytoplasm | 3.5.4.16 | HPAG1_RS04590 | -

Genes: HPAG1_RS05480, WP_001223461.1, 357544.13.308_22.peg, 357544.13.1278_21.peg, 357544.13.305.peg, HPAG1_RS05985, 357544.13.1220_13.peg, 357544.13.1548_11_19.peg, 357544.13.1452_7.peg, 357544.13.826_7.peg, WP_000636039.1, WP_000570909.1, HPAG1_RS07535, HPAG1_RS03760, WP_000816597.1, HPAG1_RS06875, WP_000889162.1, 357544.13.429.peg, HPAG1_RS02840, HPAG1_RS04590

Subsystem: Folate metabolism